Organism: Homo sapiens

Associated metabolites
PC(20:4(6E,8Z,11Z,14Z)-OH(5S)/18:1(11Z)); PC(20:4(6E,8Z,11Z,14Z)-OH(5S)/18:1(9Z)); PC(20:4(6E,8Z,11Z,14Z)-OH(5S)/18:2(9Z,12Z)); PC(20:4(6E,8Z,11Z,14Z)-OH(5S)/18:3(6Z,9Z,12Z)); PC(20:4(6E,8Z,11Z,14Z)-OH(5S)/18:3(9Z,12Z,15Z)); PC(20:4(6E,8Z,11Z,14Z)-OH(5S)/18:4(6Z,9Z,12Z,15Z)); PC(20:4(6E,8Z,11Z,14Z)-OH(5S)/20:0); PC(20:4(6E,8Z,11Z,14Z)-OH(5S)/20:1(11Z)); PC(20:4(6E,8Z,11Z,14Z)-OH(5S)/20:2(11Z,14Z)); PC(20:4(6E,8Z,11Z,14Z)-OH(5S)/20:3(5Z,8Z,11Z)); PC(20:4(6E,8Z,11Z,14Z)-OH(5S)/20:3(8Z,11Z,14Z)); PC(20:4(6E,8Z,11Z,14Z)-OH(5S)/20:4(5Z,8Z,11Z,14Z)); PC(20:4(6E,8Z,11Z,14Z)-OH(5S)/20:4(8Z,11Z,14Z,17Z)); PC(20:4(6E,8Z,11Z,14Z)-OH(5S)/20:5(5Z,8Z,11Z,14Z,17Z)); PC(20:4(6E,8Z,11Z,14Z)-OH(5S)/22:0); PC(20:4(6E,8Z,11Z,14Z)-OH(5S)/22:1(13Z)); PC(20:4(6E,8Z,11Z,14Z)-OH(5S)/22:2(13Z,16Z)); PC(20:4(6E,8Z,11Z,14Z)-OH(5S)/22:3(10Z,13Z,16Z)); PC(20:4(6E,8Z,11Z,14Z)-OH(5S)/22:4(7Z,10Z,13Z,16Z)); PC(20:4(6E,8Z,11Z,14Z)-OH(5S)/22:5(4Z,7Z,10Z,13Z,16Z)); PC(20:4(6E,8Z,11Z,14Z)-OH(5S)/22:5(7Z,10Z,13Z,16Z,19Z)); PC(20:4(6E,8Z,11Z,14Z)-OH(5S)/22:6(4Z,7Z,10Z,13Z,16Z,19Z)); PC(20:4(6E,8Z,11Z,14Z)-OH(5S)/24:0); PC(20:4(6E,8Z,11Z,14Z)-OH(5S)/24:1(15Z)); PC(20:4(6E,8Z,11Z,14Z)-OH(5S)/2:0); PC(20:4(6E,8Z,11Z,14Z)-OH(5S)/DiMe(11,3)); PC(20:4(6E,8Z,11Z,14Z)-OH(5S)/DiMe(11,5)); PC(20:4(6E,8Z,11Z,14Z)-OH(5S)/DiMe(13,5)); PC(20:4(6E,8Z,11Z,14Z)-OH(5S)/DiMe(9,3)); PC(20:4(6E,8Z,11Z,14Z)-OH(5S)/DiMe(9,5)); PC(20:4(6E,8Z,11Z,14Z)-OH(5S)/P-16:0); PC(20:4(6E,8Z,11Z,14Z)-OH(5S)/P-18:0); PC(20:4(6E,8Z,11Z,14Z)-OH(5S)/P-18:1(11Z)); PC(20:4(6E,8Z,11Z,14Z)-OH(5S)/P-18:1(9Z)); PC(20:4(6Z,8E,10E,14Z)-2OH(5S,12R)/14:0); PC(20:4(6Z,8E,10E,14Z)-2OH(5S,12R)/14:1(9Z)); PC(20:4(6Z,8E,10E,14Z)-2OH(5S,12R)/15:0); PC(20:4(6Z,8E,10E,14Z)-2OH(5S,12R)/16:0); PC(20:4(6Z,8E,10E,14Z)-2OH(5S,12R)/16:1(9Z)); PC(20:4(6Z,8E,10E,14Z)-2OH(5S,12R)/17:0); PC(20:4(6Z,8E,10E,14Z)-2OH(5S,12R)/18:0); PC(20:4(6Z,8E,10E,14Z)-2OH(5S,12R)/18:1(11Z)); PC(20:4(6Z,8E,10E,14Z)-2OH(5S,12R)/18:1(9Z)); PC(20:4(6Z,8E,10E,14Z)-2OH(5S,12R)/18:2(9Z,12Z)); PC(20:4(6Z,8E,10E,14Z)-2OH(5S,12R)/18:3(6Z,9Z,12Z)); PC(20:4(6Z,8E,10E,14Z)-2OH(5S,12R)/18:3(9Z,12Z,15Z)); PC(20:4(6Z,8E,10E,14Z)-2OH(5S,12R)/18:4(6Z,9Z,12Z,15Z)); PC(20:4(6Z,8E,10E,14Z)-2OH(5S,12R)/20:0); PC(20:4(6Z,8E,10E,14Z)-2OH(5S,12R)/20:1(11Z)); PC(20:4(6Z,8E,10E,14Z)-2OH(5S,12R)/20:2(11Z,14Z)); PC(20:4(6Z,8E,10E,14Z)-2OH(5S,12R)/20:3(5Z,8Z,11Z)); PC(20:4(6Z,8E,10E,14Z)-2OH(5S,12R)/20:3(8Z,11Z,14Z)); PC(20:4(6Z,8E,10E,14Z)-2OH(5S,12R)/20:4(5Z,8Z,11Z,14Z)); PC(20:4(6Z,8E,10E,14Z)-2OH(5S,12R)/20:4(8Z,11Z,14Z,17Z)); PC(20:4(6Z,8E,10E,14Z)-2OH(5S,12R)/20:5(5Z,8Z,11Z,14Z,17Z)); PC(20:4(6Z,8E,10E,14Z)-2OH(5S,12R)/22:0); PC(20:4(6Z,8E,10E,14Z)-2OH(5S,12R)/22:1(13Z)); PC(20:4(6Z,8E,10E,14Z)-2OH(5S,12R)/22:2(13Z,16Z)); PC(20:4(6Z,8E,10E,14Z)-2OH(5S,12R)/22:3(10Z,13Z,16Z)); PC(20:4(6Z,8E,10E,14Z)-2OH(5S,12R)/22:4(7Z,10Z,13Z,16Z)); PC(20:4(6Z,8E,10E,14Z)-2OH(5S,12R)/22:5(4Z,7Z,10Z,13Z,16Z)); PC(20:4(6Z,8E,10E,14Z)-2OH(5S,12R)/22:5(7Z,10Z,13Z,16Z,19Z)); PC(20:4(6Z,8E,10E,14Z)-2OH(5S,12R)/22:6(4Z,7Z,10Z,13Z,16Z,19Z)); PC(20:4(6Z,8E,10E,14Z)-2OH(5S,12R)/24:0); PC(20:4(6Z,8E,10E,14Z)-2OH(5S,12R)/24:1(15Z)); PC(20:4(6Z,8E,10E,14Z)-2OH(5S,12R)/2:0); PC(20:4(6Z,8E,10E,14Z)-2OH(5S,12R)/DiMe(11,3)); PC(20:4(6Z,8E,10E,14Z)-2OH(5S,12R)/DiMe(11,5)); PC(20:4(6Z,8E,10E,14Z)-2OH(5S,12R)/DiMe(13,5)); PC(20:4(6Z,8E,10E,14Z)-2OH(5S,12R)/DiMe(9,3)); PC(20:4(6Z,8E,10E,14Z)-2OH(5S,12R)/DiMe(9,5)); PC(20:4(6Z,8E,10E,14Z)-2OH(5S,12R)/P-16:0); PC(20:4(6Z,8E,10E,14Z)-2OH(5S,12R)/P-18:0); PC(20:4(6Z,8E,10E,14Z)-2OH(5S,12R)/P-18:1(11Z)); PC(20:4(6Z,8E,10E,14Z)-2OH(5S,12R)/P-18:1(9Z)); PC(20:4(7E,9E,11Z,13E)-3OH(5S,6R,15S)/14:0); PC(20:4(7E,9E,11Z,13E)-3OH(5S,6R,15S)/14:1(9Z)); PC(20:4(7E,9E,11Z,13E)-3OH(5S,6R,15S)/15:0); PC(20:4(7E,9E,11Z,13E)-3OH(5S,6R,15S)/16:0); PC(20:4(7E,9E,11Z,13E)-3OH(5S,6R,15S)/16:1(9Z)); PC(20:4(7E,9E,11Z,13E)-3OH(5S,6R,15S)/17:0); PC(20:4(7E,9E,11Z,13E)-3OH(5S,6R,15S)/18:0); PC(20:4(7E,9E,11Z,13E)-3OH(5S,6R,15S)/18:1(11Z)); PC(20:4(7E,9E,11Z,13E)-3OH(5S,6R,15S)/18:1(9Z)); PC(20:4(7E,9E,11Z,13E)-3OH(5S,6R,15S)/18:2(9Z,12Z)); PC(20:4(7E,9E,11Z,13E)-3OH(5S,6R,15S)/18:3(6Z,9Z,12Z)); PC(20:4(7E,9E,11Z,13E)-3OH(5S,6R,15S)/18:3(9Z,12Z,15Z)); PC(20:4(7E,9E,11Z,13E)-3OH(5S,6R,15S)/18:4(6Z,9Z,12Z,15Z)); PC(20:4(7E,9E,11Z,13E)-3OH(5S,6R,15S)/20:0); PC(20:4(7E,9E,11Z,13E)-3OH(5S,6R,15S)/20:1(11Z)); PC(20:4(7E,9E,11Z,13E)-3OH(5S,6R,15S)/20:2(11Z,14Z)); PC(20:4(7E,9E,11Z,13E)-3OH(5S,6R,15S)/20:3(5Z,8Z,11Z)); PC(20:4(7E,9E,11Z,13E)-3OH(5S,6R,15S)/20:3(8Z,11Z,14Z)); PC(20:4(7E,9E,11Z,13E)-3OH(5S,6R,15S)/20:4(5Z,8Z,11Z,14Z)); PC(20:4(7E,9E,11Z,13E)-3OH(5S,6R,15S)/20:4(8Z,11Z,14Z,17Z)); PC(20:4(7E,9E,11Z,13E)-3OH(5S,6R,15S)/20:5(5Z,8Z,11Z,14Z,17Z)); PC(20:4(7E,9E,11Z,13E)-3OH(5S,6R,15S)/22:0); PC(20:4(7E,9E,11Z,13E)-3OH(5S,6R,15S)/22:1(13Z)); PC(20:4(7E,9E,11Z,13E)-3OH(5S,6R,15S)/22:2(13Z,16Z)); PC(20:4(7E,9E,11Z,13E)-3OH(5S,6R,15S)/22:3(10Z,13Z,16Z)); PC(20:4(7E,9E,11Z,13E)-3OH(5S,6R,15S)/22:4(7Z,10Z,13Z,16Z)); PC(20:4(7E,9E,11Z,13E)-3OH(5S,6R,15S)/22:5(4Z,7Z,10Z,13Z,16Z)); PC(20:4(7E,9E,11Z,13E)-3OH(5S,6R,15S)/22:5(7Z,10Z,13Z,16Z,19Z)); PC(20:4(7E,9E,11Z,13E)-3OH(5S,6R,15S)/22:6(4Z,7Z,10Z,13Z,16Z,19Z)); PC(20:4(7E,9E,11Z,13E)-3OH(5S,6R,15S)/24:0); PC(20:4(7E,9E,11Z,13E)-3OH(5S,6R,15S)/24:1(15Z)); PC(20:4(7E,9E,11Z,13E)-3OH(5S,6R,15S)/2:0); PC(20:4(7E,9E,11Z,13E)-3OH(5S,6R,15S)/DiMe(11,3)); PC(20:4(7E,9E,11Z,13E)-3OH(5S,6R,15S)/DiMe(11,5)); PC(20:4(7E,9E,11Z,13E)-3OH(5S,6R,15S)/DiMe(13,5)); PC(20:4(7E,9E,11Z,13E)-3OH(5S,6R,15S)/DiMe(9,3)); PC(20:4(7E,9E,11Z,13E)-3OH(5S,6R,15S)/DiMe(9,5)); PC(20:4(7E,9E,11Z,13E)-3OH(5S,6R,15S)/P-16:0); PC(20:4(7E,9E,11Z,13E)-3OH(5S,6R,15S)/P-18:0); PC(20:4(7E,9E,11Z,13E)-3OH(5S,6R,15S)/P-18:1(11Z)); PC(20:4(7E,9E,11Z,13E)-3OH(5S,6R,15S)/P-18:1(9Z)); PC(20:4(8Z,11Z,14Z,17Z)-2OH(5S,6R)/14:0); PC(20:4(8Z,11Z,14Z,17Z)-2OH(5S,6R)/14:1(9Z)); PC(20:4(8Z,11Z,14Z,17Z)-2OH(5S,6R)/15:0); PC(20:4(8Z,11Z,14Z,17Z)-2OH(5S,6R)/16:0); PC(20:4(8Z,11Z,14Z,17Z)-2OH(5S,6R)/16:1(9Z)); PC(20:4(8Z,11Z,14Z,17Z)-2OH(5S,6R)/17:0); PC(20:4(8Z,11Z,14Z,17Z)-2OH(5S,6R)/18:0); PC(20:4(8Z,11Z,14Z,17Z)-2OH(5S,6R)/18:1(11Z)); PC(20:4(8Z,11Z,14Z,17Z)-2OH(5S,6R)/18:1(9Z)); PC(20:4(8Z,11Z,14Z,17Z)-2OH(5S,6R)/18:2(9Z,12Z)); PC(20:4(8Z,11Z,14Z,17Z)-2OH(5S,6R)/18:3(6Z,9Z,12Z)); PC(20:4(8Z,11Z,14Z,17Z)-2OH(5S,6R)/18:3(9Z,12Z,15Z)); PC(20:4(8Z,11Z,14Z,17Z)-2OH(5S,6R)/18:4(6Z,9Z,12Z,15Z)); PC(20:4(8Z,11Z,14Z,17Z)-2OH(5S,6R)/20:0); PC(20:4(8Z,11Z,14Z,17Z)-2OH(5S,6R)/20:1(11Z)); PC(20:4(8Z,11Z,14Z,17Z)-2OH(5S,6R)/20:2(11Z,14Z)); PC(20:4(8Z,11Z,14Z,17Z)-2OH(5S,6R)/20:3(5Z,8Z,11Z)); PC(20:4(8Z,11Z,14Z,17Z)-2OH(5S,6R)/20:3(8Z,11Z,14Z)); PC(20:4(8Z,11Z,14Z,17Z)-2OH(5S,6R)/20:4(5Z,8Z,11Z,14Z)); PC(20:4(8Z,11Z,14Z,17Z)-2OH(5S,6R)/20:4(8Z,11Z,14Z,17Z)); PC(20:4(8Z,11Z,14Z,17Z)-2OH(5S,6R)/20:5(5Z,8Z,11Z,14Z,17Z)); PC(20:4(8Z,11Z,14Z,17Z)-2OH(5S,6R)/22:0); PC(20:4(8Z,11Z,14Z,17Z)-2OH(5S,6R)/22:1(13Z)); PC(20:4(8Z,11Z,14Z,17Z)-2OH(5S,6R)/22:2(13Z,16Z)); PC(20:4(8Z,11Z,14Z,17Z)-2OH(5S,6R)/22:3(10Z,13Z,16Z)); PC(20:4(8Z,11Z,14Z,17Z)-2OH(5S,6R)/22:4(7Z,10Z,13Z,16Z)); PC(20:4(8Z,11Z,14Z,17Z)-2OH(5S,6R)/22:5(4Z,7Z,10Z,13Z,16Z)); PC(20:4(8Z,11Z,14Z,17Z)-2OH(5S,6R)/22:5(7Z,10Z,13Z,16Z,19Z)); PC(20:4(8Z,11Z,14Z,17Z)-2OH(5S,6R)/22:6(4Z,7Z,10Z,13Z,16Z,19Z)); PC(20:4(8Z,11Z,14Z,17Z)-2OH(5S,6R)/24:0); PC(20:4(8Z,11Z,14Z,17Z)-2OH(5S,6R)/24:1(15Z)); PC(20:4(8Z,11Z,14Z,17Z)-2OH(5S,6R)/2:0); PC(20:4(8Z,11Z,14Z,17Z)-2OH(5S,6R)/DiMe(11,3)); PC(20:4(8Z,11Z,14Z,17Z)-2OH(5S,6R)/DiMe(11,5)); PC(20:4(8Z,11Z,14Z,17Z)-2OH(5S,6R)/DiMe(13,5)); PC(20:4(8Z,11Z,14Z,17Z)-2OH(5S,6R)/DiMe(9,3)); PC(20:4(8Z,11Z,14Z,17Z)-2OH(5S,6R)/DiMe(9,5)); PC(20:4(8Z,11Z,14Z,17Z)-2OH(5S,6R)/P-16:0); PC(20:4(8Z,11Z,14Z,17Z)-2OH(5S,6R)/P-18:0); PC(20:4(8Z,11Z,14Z,17Z)-2OH(5S,6R)/P-18:1(11Z)); PC(20:4(8Z,11Z,14Z,17Z)-2OH(5S,6R)/P-18:1(9Z)); PC(20:4(8Z,11Z,14Z,17Z)/18:1(12Z)-2OH(9,10)); PC(20:4(8Z,11Z,14Z,17Z)/18:1(12Z)-O(9S,10R)); PC(20:4(8Z,11Z,14Z,17Z)/18:1(9Z)-O(12,13)); PC(20:4(8Z,11Z,14Z,17Z)/18:2(10E,12Z)+=O(9)); PC(20:4(8Z,11Z,14Z,17Z)/18:2(9Z,11E)+=O(13)); PC(20:4(8Z,11Z,14Z,17Z)/18:3(10,12,15)-OH(9)); PC(20:4(8Z,11Z,14Z,17Z)/18:3(9,11,15)-OH(13)); PC(20:4(8Z,11Z,14Z,17Z)/20:3(5Z,11Z,14Z)-O(8,9)); PC(20:4(8Z,11Z,14Z,17Z)/20:3(5Z,8Z,11Z)-O(14R,15S)); PC(20:4(8Z,11Z,14Z,17Z)/20:3(5Z,8Z,14Z)-O(11S,12R)); PC(20:4(8Z,11Z,14Z,17Z)/20:3(6,8,11)-OH(5)); PC(20:4(8Z,11Z,14Z,17Z)/20:3(8Z,11Z,14Z)-2OH(5,6)); PC(20:4(8Z,11Z,14Z,17Z)/20:3(8Z,11Z,14Z)-O(5,6)); PC(20:4(8Z,11Z,14Z,17Z)/20:4(5E,8Z,12Z,14Z)-OH(11R)); PC(20:4(8Z,11Z,14Z,17Z)/20:4(5Z,7E,11Z,14Z)-OH(9)); PC(20:4(8Z,11Z,14Z,17Z)/20:4(5Z,8Z,10E,14Z)-OH(12S)); PC(20:4(8Z,11Z,14Z,17Z)/20:4(5Z,8Z,11Z,13E)+=O(15)); PC(20:4(8Z,11Z,14Z,17Z)/20:4(5Z,8Z,11Z,13E)-OH(15S)); PC(20:4(8Z,11Z,14Z,17Z)/20:4(5Z,8Z,11Z,14Z)-OH(16R)); PC(20:4(8Z,11Z,14Z,17Z)/20:4(5Z,8Z,11Z,14Z)-OH(17)); PC(20:4(8Z,11Z,14Z,17Z)/20:4(5Z,8Z,11Z,14Z)-OH(18R)); PC(20:4(8Z,11Z,14Z,17Z)/20:4(5Z,8Z,11Z,14Z)-OH(19S)); PC(20:4(8Z,11Z,14Z,17Z)/20:4(5Z,8Z,11Z,14Z)-OH(20)); PC(20:4(8Z,11Z,14Z,17Z)/20:4(6E,8Z,11Z,13E)-2OH(5S,15S)); PC(20:4(8Z,11Z,14Z,17Z)/20:4(6E,8Z,11Z,14Z)+=O(5)); PC(20:4(8Z,11Z,14Z,17Z)/20:4(6E,8Z,11Z,14Z)-OH(5S)); PC(20:4(8Z,11Z,14Z,17Z)/20:4(6Z,8E,10E,14Z)-2OH(5S,12R)); PC(20:4(8Z,11Z,14Z,17Z)/20:4(7E,9E,11Z,13E)-3OH(5S,6R,15S)); PC(20:4(8Z,11Z,14Z,17Z)/20:4(8Z,11Z,14Z,17Z)-2OH(5S,6R)); PC(20:4(8Z,11Z,14Z,17Z)/20:5(5Z,8Z,10E,14Z,17Z)-OH(12)); PC(20:4(8Z,11Z,14Z,17Z)/20:5(5Z,8Z,11Z,14Z,16E)-OH(18)); PC(20:4(8Z,11Z,14Z,17Z)/20:5(5Z,8Z,11Z,14Z,16E)-OH(18R)); PC(20:4(8Z,11Z,14Z,17Z)/20:5(6E,8Z,11Z,14Z,17Z)-OH(5)); PC(20:4(8Z,11Z,14Z,17Z)/20:5(7Z,9Z,11E,13E,17Z)-3OH(5,6,15)); PC(20:4(8Z,11Z,14Z,17Z)/22:5(4Z,7Z,10Z,13Z,19Z)-O(16,17)); PC(20:4(8Z,11Z,14Z,17Z)/22:6(4Z,7Z,10Z,12E,16Z,19Z)-OH(14)); PC(20:4(8Z,11Z,14Z,17Z)/22:6(4Z,7Z,10Z,13E,15E,19Z)-OH(17)); PC(20:4(8Z,11Z,14Z,17Z)/22:6(4Z,7Z,11E,13Z,15E,19Z)-2OH(10S,17)); PC(20:4(8Z,11Z,14Z,17Z)/22:6(4Z,8Z,10Z,13Z,16Z,19Z)-OH(7)); PC(20:4(8Z,11Z,14Z,17Z)/22:6(5Z,7Z,10Z,13Z,16Z,19Z)-OH(4)); PC(20:4(8Z,11Z,14Z,17Z)/22:6(5Z,8E,10Z,13Z,15E,19Z)-2OH(7S, 17S)); PC(20:4(8Z,11Z,14Z,17Z)/5-iso PGF2VI); PC(20:4(8Z,11Z,14Z,17Z)/6 keto-PGF1alpha); PC(20:4(8Z,11Z,14Z,17Z)/LTE4); PC(20:4(8Z,11Z,14Z,17Z)/PGD1); PC(20:4(8Z,11Z,14Z,17Z)/PGD2); PC(20:4(8Z,11Z,14Z,17Z)/PGE1); PC(20:4(8Z,11Z,14Z,17Z)/PGE2); PC(20:4(8Z,11Z,14Z,17Z)/PGF1alpha); PC(20:4(8Z,11Z,14Z,17Z)/PGF2alpha); PC(20:4(8Z,11Z,14Z,17Z)/PGJ2); PC(20:4(8Z,11Z,14Z,17Z)/TXB2); PC(20:5(5Z,8Z,10E,14Z,17Z)-OH(12)/14:0); PC(20:5(5Z,8Z,10E,14Z,17Z)-OH(12)/14:1(9Z)); PC(20:5(5Z,8Z,10E,14Z,17Z)-OH(12)/15:0); PC(20:5(5Z,8Z,10E,14Z,17Z)-OH(12)/16:0); PC(20:5(5Z,8Z,10E,14Z,17Z)-OH(12)/16:1(9Z)); PC(20:5(5Z,8Z,10E,14Z,17Z)-OH(12)/17:0); PC(20:5(5Z,8Z,10E,14Z,17Z)-OH(12)/18:0); PC(20:5(5Z,8Z,10E,14Z,17Z)-OH(12)/18:1(11Z)); PC(20:5(5Z,8Z,10E,14Z,17Z)-OH(12)/18:1(9Z)); PC(20:5(5Z,8Z,10E,14Z,17Z)-OH(12)/18:2(9Z,12Z)); PC(20:5(5Z,8Z,10E,14Z,17Z)-OH(12)/18:3(6Z,9Z,12Z)); PC(20:5(5Z,8Z,10E,14Z,17Z)-OH(12)/18:3(9Z,12Z,15Z)); PC(20:5(5Z,8Z,10E,14Z,17Z)-OH(12)/18:4(6Z,9Z,12Z,15Z)); PC(20:5(5Z,8Z,10E,14Z,17Z)-OH(12)/20:0); PC(20:5(5Z,8Z,10E,14Z,17Z)-OH(12)/20:1(11Z)); PC(20:5(5Z,8Z,10E,14Z,17Z)-OH(12)/20:2(11Z,14Z)); PC(20:5(5Z,8Z,10E,14Z,17Z)-OH(12)/20:3(5Z,8Z,11Z)); PC(20:5(5Z,8Z,10E,14Z,17Z)-OH(12)/20:3(8Z,11Z,14Z)); PC(20:5(5Z,8Z,10E,14Z,17Z)-OH(12)/20:4(5Z,8Z,11Z,14Z)); PC(20:5(5Z,8Z,10E,14Z,17Z)-OH(12)/20:4(8Z,11Z,14Z,17Z)); PC(20:5(5Z,8Z,10E,14Z,17Z)-OH(12)/20:5(5Z,8Z,11Z,14Z,17Z)); PC(20:5(5Z,8Z,10E,14Z,17Z)-OH(12)/22:0); PC(20:5(5Z,8Z,10E,14Z,17Z)-OH(12)/22:1(13Z)); PC(20:5(5Z,8Z,10E,14Z,17Z)-OH(12)/22:2(13Z,16Z)); PC(20:5(5Z,8Z,10E,14Z,17Z)-OH(12)/22:3(10Z,13Z,16Z)); PC(20:5(5Z,8Z,10E,14Z,17Z)-OH(12)/22:4(7Z,10Z,13Z,16Z)); PC(20:5(5Z,8Z,10E,14Z,17Z)-OH(12)/22:5(4Z,7Z,10Z,13Z,16Z)); PC(20:5(5Z,8Z,10E,14Z,17Z)-OH(12)/22:5(7Z,10Z,13Z,16Z,19Z)); PC(20:5(5Z,8Z,10E,14Z,17Z)-OH(12)/22:6(4Z,7Z,10Z,13Z,16Z,19Z)); PC(20:5(5Z,8Z,10E,14Z,17Z)-OH(12)/24:0); PC(20:5(5Z,8Z,10E,14Z,17Z)-OH(12)/24:1(15Z)); PC(20:5(5Z,8Z,10E,14Z,17Z)-OH(12)/2:0); PC(20:5(5Z,8Z,10E,14Z,17Z)-OH(12)/DiMe(11,3)); PC(20:5(5Z,8Z,10E,14Z,17Z)-OH(12)/DiMe(11,5)); PC(20:5(5Z,8Z,10E,14Z,17Z)-OH(12)/DiMe(13,5)); PC(20:5(5Z,8Z,10E,14Z,17Z)-OH(12)/DiMe(9,3)); PC(20:5(5Z,8Z,10E,14Z,17Z)-OH(12)/DiMe(9,5)); PC(20:5(5Z,8Z,10E,14Z,17Z)-OH(12)/P-16:0); PC(20:5(5Z,8Z,10E,14Z,17Z)-OH(12)/P-18:0); PC(20:5(5Z,8Z,10E,14Z,17Z)-OH(12)/P-18:1(11Z)); PC(20:5(5Z,8Z,10E,14Z,17Z)-OH(12)/P-18:1(9Z)); PC(20:5(5Z,8Z,11Z,14Z,16E)-OH(18)/14:0); PC(20:5(5Z,8Z,11Z,14Z,16E)-OH(18)/14:1(9Z)); PC(20:5(5Z,8Z,11Z,14Z,16E)-OH(18)/15:0); PC(20:5(5Z,8Z,11Z,14Z,16E)-OH(18)/16:0); PC(20:5(5Z,8Z,11Z,14Z,16E)-OH(18)/16:1(9Z)); PC(20:5(5Z,8Z,11Z,14Z,16E)-OH(18)/17:0); PC(20:5(5Z,8Z,11Z,14Z,16E)-OH(18)/18:0); PC(20:5(5Z,8Z,11Z,14Z,16E)-OH(18)/18:1(11Z)); PC(20:5(5Z,8Z,11Z,14Z,16E)-OH(18)/18:1(9Z)); PC(20:5(5Z,8Z,11Z,14Z,16E)-OH(18)/18:2(9Z,12Z)); PC(20:5(5Z,8Z,11Z,14Z,16E)-OH(18)/18:3(6Z,9Z,12Z)); PC(20:5(5Z,8Z,11Z,14Z,16E)-OH(18)/18:3(9Z,12Z,15Z)); PC(20:5(5Z,8Z,11Z,14Z,16E)-OH(18)/18:4(6Z,9Z,12Z,15Z)); PC(20:5(5Z,8Z,11Z,14Z,16E)-OH(18)/20:0); PC(20:5(5Z,8Z,11Z,14Z,16E)-OH(18)/20:1(11Z)); PC(20:5(5Z,8Z,11Z,14Z,16E)-OH(18)/20:2(11Z,14Z)); PC(20:5(5Z,8Z,11Z,14Z,16E)-OH(18)/20:3(5Z,8Z,11Z)); PC(20:5(5Z,8Z,11Z,14Z,16E)-OH(18)/20:3(8Z,11Z,14Z)); PC(20:5(5Z,8Z,11Z,14Z,16E)-OH(18)/20:4(5Z,8Z,11Z,14Z)); PC(20:5(5Z,8Z,11Z,14Z,16E)-OH(18)/20:4(8Z,11Z,14Z,17Z)); PC(20:5(5Z,8Z,11Z,14Z,16E)-OH(18)/20:5(5Z,8Z,11Z,14Z,17Z)); PC(20:5(5Z,8Z,11Z,14Z,16E)-OH(18)/22:0); PC(20:5(5Z,8Z,11Z,14Z,16E)-OH(18)/22:1(13Z)); PC(20:5(5Z,8Z,11Z,14Z,16E)-OH(18)/22:2(13Z,16Z)); PC(20:5(5Z,8Z,11Z,14Z,16E)-OH(18)/22:3(10Z,13Z,16Z)); PC(20:5(5Z,8Z,11Z,14Z,16E)-OH(18)/22:4(7Z,10Z,13Z,16Z)); PC(20:5(5Z,8Z,11Z,14Z,16E)-OH(18)/22:5(4Z,7Z,10Z,13Z,16Z)); PC(20:5(5Z,8Z,11Z,14Z,16E)-OH(18)/22:5(7Z,10Z,13Z,16Z,19Z)); PC(20:5(5Z,8Z,11Z,14Z,16E)-OH(18)/22:6(4Z,7Z,10Z,13Z,16Z,19Z)); PC(20:5(5Z,8Z,11Z,14Z,16E)-OH(18)/24:0); PC(20:5(5Z,8Z,11Z,14Z,16E)-OH(18)/24:1(15Z)); PC(20:5(5Z,8Z,11Z,14Z,16E)-OH(18)/2:0); PC(20:5(5Z,8Z,11Z,14Z,16E)-OH(18)/DiMe(11,3)); PC(20:5(5Z,8Z,11Z,14Z,16E)-OH(18)/DiMe(11,5)); PC(20:5(5Z,8Z,11Z,14Z,16E)-OH(18)/DiMe(13,5)); PC(20:5(5Z,8Z,11Z,14Z,16E)-OH(18)/DiMe(9,3)); PC(20:5(5Z,8Z,11Z,14Z,16E)-OH(18)/DiMe(9,5)); PC(20:5(5Z,8Z,11Z,14Z,16E)-OH(18)/P-16:0); PC(20:5(5Z,8Z,11Z,14Z,16E)-OH(18)/P-18:0); PC(20:5(5Z,8Z,11Z,14Z,16E)-OH(18)/P-18:1(11Z)); PC(20:5(5Z,8Z,11Z,14Z,16E)-OH(18)/P-18:1(9Z)); PC(20:5(5Z,8Z,11Z,14Z,16E)-OH(18R)/14:0); PC(20:5(5Z,8Z,11Z,14Z,16E)-OH(18R)/14:1(9Z)); PC(20:5(5Z,8Z,11Z,14Z,16E)-OH(18R)/15:0); PC(20:5(5Z,8Z,11Z,14Z,16E)-OH(18R)/16:0); PC(20:5(5Z,8Z,11Z,14Z,16E)-OH(18R)/16:1(9Z)); PC(20:5(5Z,8Z,11Z,14Z,16E)-OH(18R)/17:0); PC(20:5(5Z,8Z,11Z,14Z,16E)-OH(18R)/18:0); PC(20:5(5Z,8Z,11Z,14Z,16E)-OH(18R)/18:1(11Z)); PC(20:5(5Z,8Z,11Z,14Z,16E)-OH(18R)/18:1(9Z)); PC(20:5(5Z,8Z,11Z,14Z,16E)-OH(18R)/18:2(9Z,12Z)); PC(20:5(5Z,8Z,11Z,14Z,16E)-OH(18R)/18:3(6Z,9Z,12Z)); PC(20:5(5Z,8Z,11Z,14Z,16E)-OH(18R)/18:3(9Z,12Z,15Z)); PC(20:5(5Z,8Z,11Z,14Z,16E)-OH(18R)/18:4(6Z,9Z,12Z,15Z)); PC(20:5(5Z,8Z,11Z,14Z,16E)-OH(18R)/20:0); PC(20:5(5Z,8Z,11Z,14Z,16E)-OH(18R)/20:1(11Z)); PC(20:5(5Z,8Z,11Z,14Z,16E)-OH(18R)/20:2(11Z,14Z)); PC(20:5(5Z,8Z,11Z,14Z,16E)-OH(18R)/20:3(5Z,8Z,11Z)); PC(20:5(5Z,8Z,11Z,14Z,16E)-OH(18R)/20:3(8Z,11Z,14Z)); PC(20:5(5Z,8Z,11Z,14Z,16E)-OH(18R)/20:4(5Z,8Z,11Z,14Z)); PC(20:5(5Z,8Z,11Z,14Z,16E)-OH(18R)/20:4(8Z,11Z,14Z,17Z)); PC(20:5(5Z,8Z,11Z,14Z,16E)-OH(18R)/20:5(5Z,8Z,11Z,14Z,17Z)); PC(20:5(5Z,8Z,11Z,14Z,16E)-OH(18R)/22:0); PC(20:5(5Z,8Z,11Z,14Z,16E)-OH(18R)/22:1(13Z)); PC(20:5(5Z,8Z,11Z,14Z,16E)-OH(18R)/22:2(13Z,16Z)); PC(20:5(5Z,8Z,11Z,14Z,16E)-OH(18R)/22:3(10Z,13Z,16Z)); PC(20:5(5Z,8Z,11Z,14Z,16E)-OH(18R)/22:4(7Z,10Z,13Z,16Z)); PC(20:5(5Z,8Z,11Z,14Z,16E)-OH(18R)/22:5(4Z,7Z,10Z,13Z,16Z)); PC(20:5(5Z,8Z,11Z,14Z,16E)-OH(18R)/22:5(7Z,10Z,13Z,16Z,19Z)); PC(20:5(5Z,8Z,11Z,14Z,16E)-OH(18R)/22:6(4Z,7Z,10Z,13Z,16Z,19Z)); PC(20:5(5Z,8Z,11Z,14Z,16E)-OH(18R)/24:0); PC(20:5(5Z,8Z,11Z,14Z,16E)-OH(18R)/24:1(15Z)); PC(20:5(5Z,8Z,11Z,14Z,16E)-OH(18R)/2:0); PC(20:5(5Z,8Z,11Z,14Z,16E)-OH(18R)/DiMe(11,3)); PC(20:5(5Z,8Z,11Z,14Z,16E)-OH(18R)/DiMe(11,5)); PC(20:5(5Z,8Z,11Z,14Z,16E)-OH(18R)/DiMe(13,5)); PC(20:5(5Z,8Z,11Z,14Z,16E)-OH(18R)/DiMe(9,3)); PC(20:5(5Z,8Z,11Z,14Z,16E)-OH(18R)/DiMe(9,5)); PC(20:5(5Z,8Z,11Z,14Z,16E)-OH(18R)/P-16:0); PC(20:5(5Z,8Z,11Z,14Z,16E)-OH(18R)/P-18:0); PC(20:5(5Z,8Z,11Z,14Z,16E)-OH(18R)/P-18:1(11Z)); PC(20:5(5Z,8Z,11Z,14Z,16E)-OH(18R)/P-18:1(9Z)); PC(20:5(5Z,8Z,11Z,14Z,17Z)/18:1(12Z)-2OH(9,10)); PC(20:5(5Z,8Z,11Z,14Z,17Z)/18:1(12Z)-O(9S,10R)); PC(20:5(5Z,8Z,11Z,14Z,17Z)/18:1(9Z)-O(12,13)); PC(20:5(5Z,8Z,11Z,14Z,17Z)/18:2(10E,12Z)+=O(9)); PC(20:5(5Z,8Z,11Z,14Z,17Z)/18:2(9Z,11E)+=O(13)); PC(20:5(5Z,8Z,11Z,14Z,17Z)/18:3(10,12,15)-OH(9)); PC(20:5(5Z,8Z,11Z,14Z,17Z)/18:3(9,11,15)-OH(13)); PC(20:5(5Z,8Z,11Z,14Z,17Z)/20:3(5Z,11Z,14Z)-O(8,9)); PC(20:5(5Z,8Z,11Z,14Z,17Z)/20:3(5Z,8Z,11Z)-O(14R,15S)); PC(20:5(5Z,8Z,11Z,14Z,17Z)/20:3(5Z,8Z,14Z)-O(11S,12R)); PC(20:5(5Z,8Z,11Z,14Z,17Z)/20:3(6,8,11)-OH(5)); PC(20:5(5Z,8Z,11Z,14Z,17Z)/20:3(8Z,11Z,14Z)-2OH(5,6)); PC(20:5(5Z,8Z,11Z,14Z,17Z)/20:3(8Z,11Z,14Z)-O(5,6)); PC(20:5(5Z,8Z,11Z,14Z,17Z)/20:4(5E,8Z,12Z,14Z)-OH(11R)); PC(20:5(5Z,8Z,11Z,14Z,17Z)/20:4(5Z,7E,11Z,14Z)-OH(9)); PC(20:5(5Z,8Z,11Z,14Z,17Z)/20:4(5Z,8Z,10E,14Z)-OH(12S)); PC(20:5(5Z,8Z,11Z,14Z,17Z)/20:4(5Z,8Z,11Z,13E)+=O(15)); PC(20:5(5Z,8Z,11Z,14Z,17Z)/20:4(5Z,8Z,11Z,13E)-OH(15S)); PC(20:5(5Z,8Z,11Z,14Z,17Z)/20:4(5Z,8Z,11Z,14Z)-OH(16R)); PC(20:5(5Z,8Z,11Z,14Z,17Z)/20:4(5Z,8Z,11Z,14Z)-OH(17)); PC(20:5(5Z,8Z,11Z,14Z,17Z)/20:4(5Z,8Z,11Z,14Z)-OH(18R)); PC(20:5(5Z,8Z,11Z,14Z,17Z)/20:4(5Z,8Z,11Z,14Z)-OH(19S)); PC(20:5(5Z,8Z,11Z,14Z,17Z)/20:4(5Z,8Z,11Z,14Z)-OH(20)); PC(20:5(5Z,8Z,11Z,14Z,17Z)/20:4(6E,8Z,11Z,13E)-2OH(5S,15S)); PC(20:5(5Z,8Z,11Z,14Z,17Z)/20:4(6E,8Z,11Z,14Z)+=O(5)); PC(20:5(5Z,8Z,11Z,14Z,17Z)/20:4(6E,8Z,11Z,14Z)-OH(5S)); PC(20:5(5Z,8Z,11Z,14Z,17Z)/20:4(6Z,8E,10E,14Z)-2OH(5S,12R)); PC(20:5(5Z,8Z,11Z,14Z,17Z)/20:4(7E,9E,11Z,13E)-3OH(5S,6R,15S)); PC(20:5(5Z,8Z,11Z,14Z,17Z)/20:4(8Z,11Z,14Z,17Z)-2OH(5S,6R)); PC(20:5(5Z,8Z,11Z,14Z,17Z)/20:5(5Z,8Z,10E,14Z,17Z)-OH(12)); PC(20:5(5Z,8Z,11Z,14Z,17Z)/20:5(5Z,8Z,11Z,14Z,16E)-OH(18)); PC(20:5(5Z,8Z,11Z,14Z,17Z)/20:5(5Z,8Z,11Z,14Z,16E)-OH(18R)); PC(20:5(5Z,8Z,11Z,14Z,17Z)/20:5(6E,8Z,11Z,14Z,17Z)-OH(5)); PC(20:5(5Z,8Z,11Z,14Z,17Z)/20:5(7Z,9Z,11E,13E,17Z)-3OH(5,6,15)); PC(20:5(5Z,8Z,11Z,14Z,17Z)/22:5(4Z,7Z,10Z,13Z,19Z)-O(16,17)); PC(20:5(5Z,8Z,11Z,14Z,17Z)/22:6(4Z,7Z,10Z,12E,16Z,19Z)-OH(14)); PC(20:5(5Z,8Z,11Z,14Z,17Z)/22:6(4Z,7Z,10Z,13E,15E,19Z)-OH(17)); PC(20:5(5Z,8Z,11Z,14Z,17Z)/22:6(4Z,7Z,11E,13Z,15E,19Z)-2OH(10S,17)); PC(20:5(5Z,8Z,11Z,14Z,17Z)/22:6(4Z,8Z,10Z,13Z,16Z,19Z)-OH(7)); PC(20:5(5Z,8Z,11Z,14Z,17Z)/22:6(5Z,7Z,10Z,13Z,16Z,19Z)-OH(4)); PC(20:5(5Z,8Z,11Z,14Z,17Z)/22:6(5Z,8E,10Z,13Z,15E,19Z)-2OH(7S, 17S)); PC(20:5(5Z,8Z,11Z,14Z,17Z)/5-iso PGF2VI); PC(20:5(5Z,8Z,11Z,14Z,17Z)/6 keto-PGF1alpha); PC(20:5(5Z,8Z,11Z,14Z,17Z)/LTE4); PC(20:5(5Z,8Z,11Z,14Z,17Z)/PGD1); PC(20:5(5Z,8Z,11Z,14Z,17Z)/PGD2); PC(20:5(5Z,8Z,11Z,14Z,17Z)/PGE1); PC(20:5(5Z,8Z,11Z,14Z,17Z)/PGE2); PC(20:5(5Z,8Z,11Z,14Z,17Z)/PGF1alpha); PC(20:5(5Z,8Z,11Z,14Z,17Z)/PGF2alpha); PC(20:5(5Z,8Z,11Z,14Z,17Z)/PGJ2); PC(20:5(5Z,8Z,11Z,14Z,17Z)/TXB2); PC(20:5(6E,8Z,11Z,14Z,17Z)-OH(5)/14:0); PC(20:5(6E,8Z,11Z,14Z,17Z)-OH(5)/14:1(9Z)); PC(20:5(6E,8Z,11Z,14Z,17Z)-OH(5)/15:0); PC(20:5(6E,8Z,11Z,14Z,17Z)-OH(5)/16:0); PC(20:5(6E,8Z,11Z,14Z,17Z)-OH(5)/16:1(9Z)); PC(20:5(6E,8Z,11Z,14Z,17Z)-OH(5)/17:0); PC(20:5(6E,8Z,11Z,14Z,17Z)-OH(5)/18:0); PC(20:5(6E,8Z,11Z,14Z,17Z)-OH(5)/18:1(11Z)); PC(20:5(6E,8Z,11Z,14Z,17Z)-OH(5)/18:1(9Z)); PC(20:5(6E,8Z,11Z,14Z,17Z)-OH(5)/18:2(9Z,12Z)); PC(20:5(6E,8Z,11Z,14Z,17Z)-OH(5)/18:3(6Z,9Z,12Z)); PC(20:5(6E,8Z,11Z,14Z,17Z)-OH(5)/18:3(9Z,12Z,15Z)); PC(20:5(6E,8Z,11Z,14Z,17Z)-OH(5)/18:4(6Z,9Z,12Z,15Z)); PC(20:5(6E,8Z,11Z,14Z,17Z)-OH(5)/20:0); PC(20:5(6E,8Z,11Z,14Z,17Z)-OH(5)/20:1(11Z)); PC(20:5(6E,8Z,11Z,14Z,17Z)-OH(5)/20:2(11Z,14Z)); PC(20:5(6E,8Z,11Z,14Z,17Z)-OH(5)/20:3(5Z,8Z,11Z)); PC(20:5(6E,8Z,11Z,14Z,17Z)-OH(5)/20:3(8Z,11Z,14Z)); PC(20:5(6E,8Z,11Z,14Z,17Z)-OH(5)/20:4(5Z,8Z,11Z,14Z)); PC(20:5(6E,8Z,11Z,14Z,17Z)-OH(5)/20:4(8Z,11Z,14Z,17Z)); PC(20:5(6E,8Z,11Z,14Z,17Z)-OH(5)/20:5(5Z,8Z,11Z,14Z,17Z)); PC(20:5(6E,8Z,11Z,14Z,17Z)-OH(5)/22:0); PC(20:5(6E,8Z,11Z,14Z,17Z)-OH(5)/22:1(13Z)); PC(20:5(6E,8Z,11Z,14Z,17Z)-OH(5)/22:2(13Z,16Z)); PC(20:5(6E,8Z,11Z,14Z,17Z)-OH(5)/22:3(10Z,13Z,16Z)); PC(20:5(6E,8Z,11Z,14Z,17Z)-OH(5)/22:4(7Z,10Z,13Z,16Z)); PC(20:5(6E,8Z,11Z,14Z,17Z)-OH(5)/22:5(4Z,7Z,10Z,13Z,16Z)); PC(20:5(6E,8Z,11Z,14Z,17Z)-OH(5)/22:5(7Z,10Z,13Z,16Z,19Z)); PC(20:5(6E,8Z,11Z,14Z,17Z)-OH(5)/22:6(4Z,7Z,10Z,13Z,16Z,19Z)); PC(20:5(6E,8Z,11Z,14Z,17Z)-OH(5)/24:0); PC(20:5(6E,8Z,11Z,14Z,17Z)-OH(5)/24:1(15Z)); PC(20:5(6E,8Z,11Z,14Z,17Z)-OH(5)/2:0); PC(20:5(6E,8Z,11Z,14Z,17Z)-OH(5)/DiMe(11,3)); PC(20:5(6E,8Z,11Z,14Z,17Z)-OH(5)/DiMe(11,5)); PC(20:5(6E,8Z,11Z,14Z,17Z)-OH(5)/DiMe(13,5)); PC(20:5(6E,8Z,11Z,14Z,17Z)-OH(5)/DiMe(9,3)); PC(20:5(6E,8Z,11Z,14Z,17Z)-OH(5)/DiMe(9,5)); PC(20:5(6E,8Z,11Z,14Z,17Z)-OH(5)/P-16:0); PC(20:5(6E,8Z,11Z,14Z,17Z)-OH(5)/P-18:0); PC(20:5(6E,8Z,11Z,14Z,17Z)-OH(5)/P-18:1(11Z)); PC(20:5(6E,8Z,11Z,14Z,17Z)-OH(5)/P-18:1(9Z)); PC(20:5(7Z,9Z,11E,13E,17Z)-3OH(5,6,15)/14:0); PC(20:5(7Z,9Z,11E,13E,17Z)-3OH(5,6,15)/14:1(9Z)); PC(20:5(7Z,9Z,11E,13E,17Z)-3OH(5,6,15)/15:0); PC(20:5(7Z,9Z,11E,13E,17Z)-3OH(5,6,15)/16:0); PC(20:5(7Z,9Z,11E,13E,17Z)-3OH(5,6,15)/16:1(9Z)); PC(20:5(7Z,9Z,11E,13E,17Z)-3OH(5,6,15)/17:0); PC(20:5(7Z,9Z,11E,13E,17Z)-3OH(5,6,15)/18:0); PC(20:5(7Z,9Z,11E,13E,17Z)-3OH(5,6,15)/18:1(11Z)); PC(20:5(7Z,9Z,11E,13E,17Z)-3OH(5,6,15)/18:1(9Z)); PC(20:5(7Z,9Z,11E,13E,17Z)-3OH(5,6,15)/18:2(9Z,12Z)); PC(20:5(7Z,9Z,11E,13E,17Z)-3OH(5,6,15)/18:3(6Z,9Z,12Z)); PC(20:5(7Z,9Z,11E,13E,17Z)-3OH(5,6,15)/18:3(9Z,12Z,15Z)); PC(20:5(7Z,9Z,11E,13E,17Z)-3OH(5,6,15)/18:4(6Z,9Z,12Z,15Z)); PC(20:5(7Z,9Z,11E,13E,17Z)-3OH(5,6,15)/20:0); PC(20:5(7Z,9Z,11E,13E,17Z)-3OH(5,6,15)/20:1(11Z)); PC(20:5(7Z,9Z,11E,13E,17Z)-3OH(5,6,15)/20:2(11Z,14Z)); PC(20:5(7Z,9Z,11E,13E,17Z)-3OH(5,6,15)/20:3(5Z,8Z,11Z)); PC(20:5(7Z,9Z,11E,13E,17Z)-3OH(5,6,15)/20:3(8Z,11Z,14Z)); PC(20:5(7Z,9Z,11E,13E,17Z)-3OH(5,6,15)/20:4(5Z,8Z,11Z,14Z)); PC(20:5(7Z,9Z,11E,13E,17Z)-3OH(5,6,15)/20:4(8Z,11Z,14Z,17Z)); PC(20:5(7Z,9Z,11E,13E,17Z)-3OH(5,6,15)/20:5(5Z,8Z,11Z,14Z,17Z)); PC(20:5(7Z,9Z,11E,13E,17Z)-3OH(5,6,15)/22:0); PC(20:5(7Z,9Z,11E,13E,17Z)-3OH(5,6,15)/22:1(13Z)); PC(20:5(7Z,9Z,11E,13E,17Z)-3OH(5,6,15)/22:2(13Z,16Z)); PC(20:5(7Z,9Z,11E,13E,17Z)-3OH(5,6,15)/22:3(10Z,13Z,16Z)); PC(20:5(7Z,9Z,11E,13E,17Z)-3OH(5,6,15)/22:4(7Z,10Z,13Z,16Z)); PC(20:5(7Z,9Z,11E,13E,17Z)-3OH(5,6,15)/22:5(4Z,7Z,10Z,13Z,16Z)); PC(20:5(7Z,9Z,11E,13E,17Z)-3OH(5,6,15)/22:5(7Z,10Z,13Z,16Z,19Z)); PC(20:5(7Z,9Z,11E,13E,17Z)-3OH(5,6,15)/22:6(4Z,7Z,10Z,13Z,16Z,19Z)); PC(20:5(7Z,9Z,11E,13E,17Z)-3OH(5,6,15)/24:0); PC(20:5(7Z,9Z,11E,13E,17Z)-3OH(5,6,15)/24:1(15Z)); PC(20:5(7Z,9Z,11E,13E,17Z)-3OH(5,6,15)/2:0); PC(20:5(7Z,9Z,11E,13E,17Z)-3OH(5,6,15)/DiMe(11,3)); PC(20:5(7Z,9Z,11E,13E,17Z)-3OH(5,6,15)/DiMe(11,5)); PC(20:5(7Z,9Z,11E,13E,17Z)-3OH(5,6,15)/DiMe(13,5)); PC(20:5(7Z,9Z,11E,13E,17Z)-3OH(5,6,15)/DiMe(9,3)); PC(20:5(7Z,9Z,11E,13E,17Z)-3OH(5,6,15)/DiMe(9,5)); PC(20:5(7Z,9Z,11E,13E,17Z)-3OH(5,6,15)/P-16:0); PC(20:5(7Z,9Z,11E,13E,17Z)-3OH(5,6,15)/P-18:0); PC(20:5(7Z,9Z,11E,13E,17Z)-3OH(5,6,15)/P-18:1(11Z)); PC(20:5(7Z,9Z,11E,13E,17Z)-3OH(5,6,15)/P-18:1(9Z)); PC(22:0/18:1(12Z)-2OH(9,10)); PC(22:0/18:1(12Z)-O(9S,10R)); PC(22:0/18:1(9Z)-O(12,13)); PC(22:0/18:2(10E,12Z)+=O(9)); PC(22:0/18:2(9Z,11E)+=O(13)); PC(22:0/18:3(10,12,15)-OH(9)); PC(22:0/18:3(9,11,15)-OH(13)); PC(22:0/20:3(5Z,11Z,14Z)-O(8,9)); PC(22:0/20:3(5Z,8Z,11Z)-O(14R,15S)); PC(22:0/20:3(5Z,8Z,14Z)-O(11S,12R)); PC(22:0/20:3(6,8,11)-OH(5)); PC(22:0/20:3(8Z,11Z,14Z)-2OH(5,6)); PC(22:0/20:3(8Z,11Z,14Z)-O(5,6)); PC(22:0/20:4(5E,8Z,12Z,14Z)-OH(11R))

Protein: Cytosolic phospholipase A2 gamma (gene PLA2G4C, UniProt Q9UP65, HMDBP00529, locus 19q13.3); also called Phospholipase A2 group IVC, cPLA2-gamma (part 6 of 10)